allOutput (diCenzo-GC/S_meliloti_pSymA_swapping): Fructose and mannose metabolism
Organism: an organism or community that the file does not name
7 reactions and 11 genes.
The model file names no subsystems; reactions are grouped by the subsystem or pathway that their identifiers have in BiGG, VMH, KEGG or MetaCyc, so a group may be only a fragment of its pathway.

reaction | equation | compartment | EC | gene rule | PMID
rxn00629_c0: D-Mannitol:NAD+ 2-oxidoreductase | NAD + D-Mannitol <=> NADH + H+ + D-Fructose | cytosol | 1.1.1.11, 1.1.1.124, 1.1.1.138 | smc01500 or (smc01500) | -
rxn00634_c0: D-Glucitol:NAD+ 2-oxidoreductase | NAD + Sorbitol <=> NADH + H+ + D-Fructose | cytosol | 1.1.1.124, 1.1.1.138, 1.1.1.14 | (Annotation_Ak83.CDS.8545 or smc02771 or smc01214) or ((smc02771 or smc01214)) | -
rxn01761_c0: L-Rhamnose ketol-isomerase | L-Rhamnose <=> L-Rhamnulose | cytosol | 5.3.1.14 | smc02321 or smc02321 | -
rxn02161: ATP:L-rhamnulose 1-phosphotransferase | ATP + L-Rhamnulose <=> ADP + L-Rhamnulose 1-phosphate | cytosol | 2.7.1.5 | smc03003 or (smc03003) | -
rxn01621_c0: L-Rhamnulose-1-phosphate lactaldehyde-lyase | L-Rhamnulose 1-phosphate <=> Glycerone-phosphate + L-Lactaldehyde | cytosol | 4.1.2.19 | (smc02322 and smc02322) or ((smc02322 and smc02322) or (Annotation_Ak83.CDS.8146)) | -
rxn01870_c0: D-Fructose 1-phosphate D-glyceraldehyde-3-phosphate-lyase | D-fructose-1-phosphate <=> Glycerone-phosphate + D-Glyceraldehyde | cytosol | 4.1.2.13 | Annotation_Ak83.CDS.10325 or Annotation_Ak83.CDS.9454 | -
rxn02161_c0: ATP:L-rhamnulose 1-phosphotransferase | ATP + L-Rhamnulose <=> ADP + L-Rhamnulose 1-phosphate | cytosol | 2.7.1.5 | (Annotation_Ak83.CDS.9183 or (smc03003)) or (smc03003) | -

Genes: smc01500, Annotation_Ak83.CDS.8545, smc02771, smc01214, smc02322, Annotation_Ak83.CDS.8146, smc02321, Annotation_Ak83.CDS.10325, Annotation_Ak83.CDS.9454, smc03003, Annotation_Ak83.CDS.9183